One subsystem of AGORA2 Carnobacterium maltaricum LMA28, a genome-scale metabolic model of Carnobacterium maltaricum LMA28, version 2.01: 6 reactions and 7 genes.
Reactions are grouped by the subsystem they have in other AGORA2 strains.

1. Ferroxidase, EC 1.16.3.1
   4 Fe2+ + 4 H+ + O2 => 4 Fe3+ + 2 H2O  (cytoplasm)
   Genes: BN424_RS02660

2. GTP diphosphokinase, EC 2.7.6.5
   ATP + GTP => AMP + Guanosine 3-diphosphate 5-triphosphate + H+  (cytoplasm)
   Genes: BN424_RS08430 or BN424_RS11475

3. 5-Nucleotidase (dTMP), EC 3.1.3.35, 3.1.3.5, 3.1.3.89
   H2O + NMN => phosphate + N-Ribosylnicotinamide  (cytoplasm)
   Genes: BN424_RS00910 or BN424_RS17525

4. Riboflavin Kinase, EC 2.7.1.26
   ATP + Riboflavin => ADP + FMN + H+  (cytoplasm)
   Genes: BN424_RS08960 and BN424_RS08960

5. FMN Adenylyltransferase, EC 2.7.7.2
   ATP + FMN + H+ => FAD + Diphosphate  (cytoplasm)
   Genes: BN424_RS08960 and BN424_RS08960

6. FMN reductase, EC 1.5.1.29
   FMN + H+ + NADH => Reduced FMN + NAD+  (cytoplasm)
   Genes: BN424_RS04625

Genes: BN424_RS02660, BN424_RS08960, BN424_RS04625, BN424_RS08430, BN424_RS11475, BN424_RS00910, BN424_RS17525

Subsystem: Vitamin B2 metabolism